Path2Models BMID000000141948: Nitrogen metabolism
Organism: Methylovorus sp. (strain SIP3-4)
18 reactions and 25 genes.
The model assigns no subsystems; reactions are grouped by the KEGG pathway of their KEGG reaction, so a group may be only a fragment of its pathway. Arrows are two-way because the pipeline did not curate directions.

reaction | equation | compartment | EC | gene rule | PMID
MNXR32767_i: L-Glutamate:ammonia ligase (ADP-forming) | H(+) + L-glutamine zwitterion + ADP + phosphate <-> NH4(+) + ATP + L-glutamate | intracellular | 6.3.1.2 | Msip34_0949 or Msip34_2424 or Msip34_2492 or MetaCyc_GHXQ_974_MONOMER or MetaCyc_GHXQ_2476_MONOMER or MetaCyc_GHXQ_2547_MONOMER | -
MNXR31609_i: L-Glutamate:NADP+ oxidoreductase (transaminating) | H(+) + 2-oxoglutarate + L-glutamine zwitterion + NADPH <-> NADP(+) + 2 L-glutamate | intracellular | 1.4.1.13 | Msip34_2803 or Msip34_2804 or Msip34_1261 | -
MNXR31608_i: L-glutamate:NAD+ oxidoreductase (transaminating) | H(+) + NADH(2-) + 2-oxoglutarate + L-glutamine zwitterion <-> NAD(+) + 2 L-glutamate | intracellular | 1.4.1.14 | Msip34_2803 or Msip34_2804 or Msip34_1261 | -
MNXR32818_i: L-glutamate:NAD+ oxidoreductase (deaminating) | H2O + NAD(+) + L-glutamate <-> H(+) + NADH(2-) + NH4(+) + 2-oxoglutarate | intracellular | 1.4.1.2, 1.4.1.3, 1.4.1.4 | Msip34_1261 or Msip34_2803 or Msip34_2804 | -
MNXR33333_i: L-Glutamate:NADP+ oxidoreductase (deaminating) | H2O + NADP(+) + L-glutamate <-> H(+) + NH4(+) + 2-oxoglutarate + NADPH | intracellular | 1.4.1.13, 1.4.1.2, 1.4.1.3, 1.4.1.4 | Msip34_1261 or Msip34_2803 or Msip34_2804 or MetaCyc_GHXQ_2859_MONOMER | -
MNXR35431_i: L-glutamate:ferredoxin oxidoreductase (transaminating) | 2 H(+) + 2 reduced ferredoxin + 2-oxoglutarate + L-glutamine zwitterion <-> 2 oxidized ferredoxin + 2 L-glutamate | intracellular | 1.4.7.1 | MetaCyc_GHXQ_2473_MONOMER or MetaCyc_GHXQ_2859_MONOMER | -
MNXR7602_i: nitrite:ferredoxin oxidoreductase | nitrite + 2 oxidized ferredoxin + H2O <-> 2 reduced ferredoxin + nitrate | intracellular | 1.7.7.2 | Msip34_0344 | -
MNXR56716_i: Ammonia:ferredoxin oxidoreductase | 7 H(+) + nitrite + 6 reduced ferredoxin <-> NH4(+) + 6 oxidized ferredoxin + 2 H2O | intracellular | 1.7.7.1 | Msip34_0345 or Msip34_0348 | -
MNXR2273_i: Formamide amidohydrolase | formamide + H2O <-> NH4(+) + formate | intracellular | 3.5.1.49 | Msip34_0695 or MetaCyc_GHXQ_718_MONOMER | -
MNXR55793_i: NIRBD-RXN.c | 5 H(+) + 3 NADH(2-) + nitrite <-> NH4(+) + 2 H2O + 3 NAD(+) | intracellular | 1.6.6.-, 1.7.1.4 | Msip34_0345 or Msip34_0348 | -
MNXR10236_i: nitrite:NAD+ oxidoreductase | H(+) + NADH(2-) + nitrate <-> nitrite + H2O + NAD(+) | intracellular | 1.17.3.2, 1.7.1.1, 1.7.1.2 | Msip34_0344 | -
MNXR56726_i: nitrite:acceptor oxidoreductase | nitrite + H2O + an oxidized electron acceptor <-> nitrate + AH2 | intracellular | 1.7.99.4 | Msip34_0344 | -
MNXR6576_i: nitrite:NADP+ oxidoreductase | H(+) + nitrate + NADPH <-> nitrite + H2O + NADP(+) | intracellular | 1.7.1.1, 1.7.1.2, 1.7.1.3 | Msip34_0344 | -
MNXR55794_i: Nitrite reductase (NAD(P)H) | 5 H(+) + nitrite + 3 NADPH <-> NH4(+) + 2 H2O + 3 NADP(+) | intracellular | 1.7.1.4 | Msip34_0345 or Msip34_0348 or MetaCyc_GHXQ_359_MONOMER or MetaCyc_GHXQ_362_MONOMER | -
MNXR14622_i: Nitrile aminohydrolase | 2 H2O + a nitrile <-> NH4(+) + fatty acid anion | intracellular | 3.5.5.1, 3.5.5.2, 3.5.5.5, 3.5.5.7 | Msip34_1247 or MetaCyc_GHXQ_1279_MONOMER | -
MNXR16264_i: ammonia:ferricytochrome-c oxidoreductase | 6 H(+) + nitrite + 6 ferrocytochrome c <-> NH4(+) + 2 H2O + 6 ferricytochrome c | intracellular | 1.7.2.2 | Msip34_0345 or Msip34_0348 | -
MNXR6370_i: Carbon-dioxide:ammonia ligase (ADP-forming,carbamate-phosphorylating) | 3 H(+) + carbamoyl phosphate(2-) + 2 ADP + phosphate <-> CO(2) + NH4(+) + H2O + 2 ATP | intracellular | 6.3.4.16 | MetaCyc_GHXQ_1921_MONOMER or MetaCyc_GHXQ_1922_MONOMER | -
MNXR2856_i: carbonate hydro-lyase (carbon-dioxide-forming) | H(+) + bicarbonate <-> CO(2) + H2O | intracellular | 1.6.5.4, 4.2.1.1 | Msip34_0560 or MetaCyc_GHXQ_574_MONOMER or MetaCyc_GHXQ_504_MONOMER | -

Genes: Msip34_2803, Msip34_2804, Msip34_1261, Msip34_0949, Msip34_2424, Msip34_2492, MetaCyc_GHXQ_974_MONOMER, MetaCyc_GHXQ_2476_MONOMER, MetaCyc_GHXQ_2547_MONOMER, Msip34_0695, MetaCyc_GHXQ_718_MONOMER, Msip34_0344, Msip34_0345, Msip34_0348, MetaCyc_GHXQ_359_MONOMER, MetaCyc_GHXQ_362_MONOMER, Msip34_1247, MetaCyc_GHXQ_1279_MONOMER, Msip34_0560, MetaCyc_GHXQ_574_MONOMER, MetaCyc_GHXQ_504_MONOMER, MetaCyc_GHXQ_2859_MONOMER, MetaCyc_GHXQ_1921_MONOMER, MetaCyc_GHXQ_1922_MONOMER, MetaCyc_GHXQ_2473_MONOMER